One subsystem of EMBL GEMs Yersinia enterocolitica subsp enterocolitica 8081, a genome-scale metabolic model of Yersinia enterocolitica subsp enterocolitica 8081: 3 reactions and 1 gene.
The model file names no subsystems; reactions are grouped by the subsystem or pathway that their identifiers have in BiGG, VMH, KEGG or MetaCyc, so a group may be only a fragment of its pathway.

1. Betaine-homocysteine S-methyltransferase, EC 2.1.1.5
   Glycine betaine + L-Homocysteine → L-Methionine + N,N-Dimethylglycine  (cytosol)

2. DMGDH
   FAD + H2O + N,N-Dimethylglycine ⇌ FADH2 + Formaldehyde + Sarcosine  (cytosol)

3. L-cysteine, EC 4.2.1.22
   Hydrogen sulfide + L-Serine → L-Cysteine + H2O  (cytosol)
   Genes: YP_001005777.1

Subsystem: Glycine, serine and threonine metabolism